Path2Models BMID000000140700: Reactions with no subsystem (part 6 of 7)
Organism: Burkholderia pseudomallei (strain K96243)
877 reactions and 701 genes.

608. RXN66-478
   phytol + NAD(+) <=> phytenal: C20H38O + NADH(2-) + H(+)  (intracellular)
   Genes: MetaCyc_GJNI_5494_MONOMER or MetaCyc_GJNI_733_MONOMER or MetaCyc_GJNI_2774_MONOMER or MetaCyc_GJNI_5520_MONOMER

609. MNXR21100_i, EC 1.1.1.1
   H(+) + NADH(2-) + 3-methoxy-4-hydroxyphenylglycolaldehyde <=> 3-methoxy-4-hydroxyphenylglycol + NAD(+)  (intracellular)
   Genes: MetaCyc_GJNI_5494_MONOMER or MetaCyc_GJNI_733_MONOMER or MetaCyc_GJNI_2774_MONOMER or MetaCyc_GJNI_5520_MONOMER

610. Secondary_alcohol:NAD+ oxidoreductase, EC 1.1.1.1, 1.1.1.-
   H(+) + NADH(2-) + ketone <=> a secondary alcohol + NAD(+)  (intracellular)
   Genes: MetaCyc_GJNI_5494_MONOMER or MetaCyc_GJNI_5601_MONOMER or MetaCyc_GJNI_733_MONOMER or MetaCyc_GJNI_2774_MONOMER or MetaCyc_GJNI_5520_MONOMER

611. MNXR22914_i, EC 1.1.1.1
   H(+) + NADH(2-) + 3-methylthiopropanal <=> 3-methylthiopropanol + NAD(+)  (intracellular)
   Genes: MetaCyc_GJNI_5494_MONOMER or MetaCyc_GJNI_733_MONOMER or MetaCyc_GJNI_2774_MONOMER or MetaCyc_GJNI_5520_MONOMER

612. MNXR22092_i, EC 1.18.1.3
   H(+) + a reduced 2[4Fe-4s] ferredoxin + NAD(+) <=> NADH(2-) + an oxidized 2[4Fe-4s] ferredoxin  (intracellular)
   Genes: MetaCyc_GJNI_5481_MONOMER

613. MNXR20352_i, EC 1.18.1.3
   H(+) + 2 a reduced [2Fe-2S] ferredoxin + NAD(+) <=> NADH(2-) + 2 an oxidized [2Fe-2S] ferredoxin  (intracellular)
   Genes: MetaCyc_GJNI_5481_MONOMER

614. MNXR63156_i, EC 1.2.1.10
   H(+) + NADH(2-) + isobutyryl-CoA <=> CoA + isobutyraldehyde + NAD(+)  (intracellular)
   Genes: MetaCyc_GJNI_5382_MONOMER

615. MNXR24159_i, EC 1.-.-.-
   NADH(2-) + Ox-Hybrid-Cluster-Proteins <=> Red-Hybrid-Cluster-Proteins + NAD(+)  (intracellular)
   Genes: MetaCyc_GJNI_5139_MONOMER

616. RXN66-479
   phytenal: C20H38O + NAD(+) + H2O <=> phytenate: C20H37O2 + NADH(2-) + 2 H(+)  (intracellular)
   Genes: MetaCyc_GJNI_3469_MONOMER

617. MNXR62414_i, EC 1.2.1.3
   2 H(+) + NADH(2-) + (2-trans-6-trans)-farnesoate <=> (2E,6E)-farnesal + H2O + NAD(+)  (intracellular)

618. mannitol:NAD+ 1-oxidoreductase, EC 1.1.1.255
   H(+) + NADH(2-) + D-mannopyranose <=> D-mannitol + NAD(+)  (intracellular)
   Genes: MetaCyc_GJNI_5043_MONOMER

619. MNXR20535_i, EC 1.1.1.67
   H(+) + NADH(2-) + keto-D-fructose <=> D-mannitol + NAD(+)  (intracellular)
   Genes: MetaCyc_GJNI_5043_MONOMER

620. RXN-13872
   NAD(+) <=> cyclic ADP-ribose: C15H20N5O13P2 + nicotinamide  (intracellular)

621. RXN-13873
   cyclic ADP-ribose: C15H20N5O13P2 + H2O <=> ADP-D-ribose + H(+)  (intracellular)

622. MNXR24001_i, EC 1.2.1.3
   H2O + NAD(+) + 3-dimethylsulfoniopropionaldehyde <=> 2 H(+) + NADH(2-) + S,S-dimethyl-beta-propiothetin  (intracellular)
   Genes: MetaCyc_GJNI_3469_MONOMER

623. MNXR22555_i, EC 1.2.1.3
   H2O + D-glyceraldehyde 3-phosphate + NAD(+) <=> 2 H(+) + NADH(2-) + 3-phospho-D-glycerate  (intracellular)
   Genes: MetaCyc_GJNI_3469_MONOMER

624. MNXR62331_i, EC 1.2.1.27
   H(+) + NADH(2-) + bicarbonate + propanoyl-CoA <=> CoA + H2O + NAD(+) + (S)-methylmalonate semialdehyde  (intracellular)
   Genes: MetaCyc_GJNI_3519_MONOMER

625. RXN-14056
   (R)-methylmalonate-semialdehyde <=> (S)-methylmalonate semialdehyde  (intracellular)

626. L-iditol:NAD+ 2-oxidoreductase, EC 1.1.1.14
   H(+) + NADH(2-) + L-sorbopyranose <=> L-iditol + NAD(+)  (intracellular)
   Genes: MetaCyc_GJNI_4797_MONOMER

627. MNXR21907_i, EC 1.1.1.14
   H(+) + NADH(2-) + keto-D-fructose <=> D-glucitol + NAD(+)  (intracellular)
   Genes: MetaCyc_GJNI_4797_MONOMER

628. MNXR22320_i, EC 1.1.1.35
   H(+) + NADH(2-) + 3,24-dioxocholest-4-en-26-oyl-CoA <=> NAD(+) + 24-hydroxy-3-oxocholest-4-en-26-oyl-CoA  (intracellular)
   Genes: MetaCyc_GJNI_426_MONOMER or MetaCyc_GJNI_1355_MONOMER

629. MNXR22324_i, EC 1.1.1.35
   H(+) + NADH(2-) + 3,22-dioxochol-4-en-24-oyl-CoA <=> NAD(+) + 22-hydroxy-3-oxochol-4-en-24-oyl-CoA  (intracellular)
   Genes: MetaCyc_GJNI_426_MONOMER or MetaCyc_GJNI_1355_MONOMER

630. MNXR62429_i, EC 1.1.1.35
   H(+) + NADH(2-) + acetoacetyl-CoA <=> (S)-3-hydroxybutanoyl-CoA(4-) + NAD(+)  (intracellular)
   Genes: MetaCyc_GJNI_426_MONOMER or MetaCyc_GJNI_1355_MONOMER

631. MNXR61626_i, EC 1.1.1.157
   H(+) + NADPH + acetoacetyl-CoA <=> (S)-3-hydroxybutanoyl-CoA(4-) + NADP(+)  (intracellular)
   Genes: MetaCyc_GJNI_4118_MONOMER

632. RXN-14050
   1-pyrroline-3-hydroxy-5-carboxylate + NADP(+) + 2 H2O <=> NADPH + H(+) + 4-hydroxy-L-glutamate: C5H8NO5  (intracellular)
   Genes: MetaCyc_GJNI_3487_MONOMER

633. MNXR3146_i, EC 1.1.1.86
   H(+) + (S)-2-hydroxy-2-ethyl-3-oxobutanoate + NADPH <=> (2R,3R)-2,3-dihydroxy-3-methylpentanoate + NADP(+)  (intracellular)
   Genes: MetaCyc_GJNI_1217_MONOMER

634. NADPH2:quinone oxidoreductase, EC 1.6.5.5
   a quinone + NADPH <=> NADP(+) + semiquinone  (intracellular)
   Genes: MetaCyc_GJNI_3696_MONOMER or MetaCyc_GJNI_5878_MONOMER or MetaCyc_GJNI_1188_MONOMER

635. hydrogen:NADP+ oxidoreductase, EC 1.12.1.2, 1.12.1.3
   H(+) + NADPH <=> NADP(+) + H2  (intracellular)
   Genes: MetaCyc_GJNI_4705_MONOMER or MetaCyc_GJNI_4706_MONOMER

636. hydrogen:NAD+, ferredoxin oxidoreductase, EC 1.12.1.4
   5 H(+) + NADH(2-) + 2 reduced ferredoxin <=> 2 oxidized ferredoxin + NAD(+) + 2 H2  (intracellular)
   Genes: MetaCyc_GJNI_4705_MONOMER or MetaCyc_GJNI_4706_MONOMER

637. hydrogen:ferredoxin oxidoreductase, EC 1.12.7.2, 1.12.99.-
   2 H(+) + reduced ferredoxin <=> oxidized ferredoxin + H2  (intracellular)
   Genes: MetaCyc_GJNI_4705_MONOMER or MetaCyc_GJNI_4706_MONOMER

638. 3-(indol-3-yl)pyruvate:ferredoxin oxidoreductase (decarboxylating,CoA-indole-acetylating), EC 1.2.7.8
   CO(2) + reduced ferredoxin + indol-3-ylacetyl-CoA(4-) <=> CoA + oxidized ferredoxin + 3-(indol-3-yl)pyruvate  (intracellular)
   Genes: MetaCyc_GJNI_3336_MONOMER

639. Hydrogen:NAD+ oxidoreductase, EC 1.12.1.2, 1.8.1.15
   H(+) + NADH(2-) <=> NAD(+) + H2  (intracellular)
   Genes: MetaCyc_GJNI_4705_MONOMER or MetaCyc_GJNI_4706_MONOMER

640. MNXR63912_i, EC 1.6.5.3, 1.6.5.9
   H(+) + NADH(2-) + L-glutamine residue <=> an ubiquinol + NAD(+)  (intracellular)
   Genes: MetaCyc_GJNI_4706_MONOMER

641. MNXR22345_i, EC 1.1.1.35
   H(+) + NADH(2-) + 3-[(3aS,4S,5R,7aS)-5-hydroxy-7a-methyl-1-oxo-octahydro-1H-inden-4-yl]-3-oxopropanoyl-CoA <=> NAD(+) + 3-[(3aS,4S,5R,7aS)-5-hydroxy-7a-methyl-1-oxo-octahydro-1H-inden-4-yl]-3-hydroxypropanoyl-CoA  (intracellular)
   Genes: MetaCyc_GJNI_426_MONOMER or MetaCyc_GJNI_1355_MONOMER

642. MNXR22344_i, EC 4.2.1.-
   H2O + (2E)-3-[(3aS,4S,5R,7aS)-5-hydroxy-7a-methyl-1-oxo-octahydro-1H-inden-4-yl]prop-2-enoyl-CoA <=> 3-[(3aS,4S,5R,7aS)-5-hydroxy-7a-methyl-1-oxo-octahydro-1H-inden-4-yl]-3-hydroxypropanoyl-CoA  (intracellular)

643. MNXR21331_i, EC 1.1.1.35
   H(+) + NADH(2-) + 4-hydroxybenzoyl-acetyl-CoA <=> 3-(4-hydroxyphenyl)-3-hydroxy-propionyl-CoA + NAD(+)  (intracellular)
   Genes: MetaCyc_GJNI_426_MONOMER or MetaCyc_GJNI_1355_MONOMER

644. MNXR21330_i, EC 4.2.1.17
   H2O + 4-coumaroyl-CoA <=> 3-(4-hydroxyphenyl)-3-hydroxy-propionyl-CoA  (intracellular)
   Genes: MetaCyc_GJNI_4172_MONOMER or MetaCyc_GJNI_4262_MONOMER or MetaCyc_GJNI_5531_MONOMER or MetaCyc_GJNI_5610_MONOMER or MetaCyc_GJNI_426_MONOMER or MetaCyc_GJNI_4171_MONOMER or MetaCyc_GJNI_4332_MONOMER or MetaCyc_GJNI_4555_MONOMER or MetaCyc_GJNI_5012_MONOMER or MetaCyc_GJNI_398_MONOMER or MetaCyc_GJNI_664_MONOMER or MetaCyc_GJNI_1256_MONOMER or MetaCyc_GJNI_1897_MONOMER or MetaCyc_GJNI_3124_MONOMER or MetaCyc_GJNI_3127_MONOMER

645. MNXR62629_i, EC 1.1.1.35
   H(+) + NADH(2-) + 3-oxohexanoyl-CoA <=> (S)-3-hydroxyhexanoyl-CoA + NAD(+)  (intracellular)
   Genes: MetaCyc_GJNI_426_MONOMER or MetaCyc_GJNI_1355_MONOMER

646. MNXR62610_i, EC 1.1.1.35
   H(+) + NADH(2-) + 3-oxodecanoyl-CoA <=> (S)-3-hydroxydecanoyl-CoA + NAD(+)  (intracellular)
   Genes: MetaCyc_GJNI_426_MONOMER or MetaCyc_GJNI_1355_MONOMER

647. MNXR62989_i, EC 1.1.1.100
   H(+) + NADPH + 3-oxo-docosapentaenoyl-CoA <=> NADP(+) + 3-hydroxy-docosapentaenoyl-CoA  (intracellular)
   Genes: MetaCyc_GJNI_1038_MONOMER or MetaCyc_GJNI_2499_MONOMER

648. MNXR62733_i, EC 1.1.1.100
   H(+) + NADPH + 3-oxo-eicosatrienoyl-CoA <=> NADP(+) + 3-hydroxy-eicosatrienoyl-CoA  (intracellular)
   Genes: MetaCyc_GJNI_1038_MONOMER or MetaCyc_GJNI_2499_MONOMER

649. MNXR64086_i, EC 1.1.1.100
   H(+) + a cis-delta17-3-oxo-C36:1-[acp] + NADPH <=> a cis-delta17-3-hydroxyC36:1-[acp] + NADP(+)  (intracellular)
   Genes: MetaCyc_GJNI_1038_MONOMER or MetaCyc_GJNI_2499_MONOMER

650. MNXR20969_i, EC 1.1.1.100
   H(+) + a 3-oxo-cis-Δ9-hexadecenoyl-[acp] + NADPH <=> a 3R-hydroxy cis Δ9-hexadecenoyl-[acp] + NADP(+)  (intracellular)
   Genes: MetaCyc_GJNI_1038_MONOMER or MetaCyc_GJNI_2499_MONOMER

651. MNXR20970_i, EC 4.2.1.59
   a 3R-hydroxy cis Δ9-hexadecenoyl-[acp] <=> a trans-Δ3-cis-Δ9-hexadecenoyl-[acp] + H2O  (intracellular)

652. Hg:NADP+ oxidoreductase, EC 1.16.1.1
   H(+) + mercury(0) + NADP(+) <=> Hg(2+) + NADPH  (intracellular)
   Genes: MetaCyc_GJNI_3671_MONOMER

653. MNXR22348_i
   NADH(2-) + H2O <=> (6S)-6beta-hydroxy-1,4,5,6-tetrahydronicotinamide adenine dinucleotide  (intracellular)

654. RXN-13908
   10-formyltetrahydrofolate-4a-carbinolamine: C20H21N7O8 <=> q-10-formyldihydrofolate: C20H19N7O7 + H2O  (intracellular)
   Genes: MetaCyc_GJNI_3524_MONOMER

655. MNXR61851_i, EC 2.3.1.9
   CoA + acetoacetyl-CoA <=> 2 acetyl-CoA(4-)  (intracellular)
   Genes: MetaCyc_GJNI_1578_MONOMER or MetaCyc_GJNI_62_MONOMER or MetaCyc_GJNI_378_MONOMER or MetaCyc_GJNI_663_MONOMER or MetaCyc_GJNI_1464_MONOMER or MetaCyc_GJNI_1573_MONOMER

656. MNXR62028_i, EC 2.3.1.9
   CoA + 2-methylacetoacetyl-CoA(4-) <=> acetyl-CoA(4-) + propanoyl-CoA  (intracellular)
   Genes: MetaCyc_GJNI_62_MONOMER or MetaCyc_GJNI_378_MONOMER or MetaCyc_GJNI_663_MONOMER or MetaCyc_GJNI_1464_MONOMER or MetaCyc_GJNI_1573_MONOMER

657. MNXR61478_i, EC 2.3.3.5
   H2O + oxaloacetate + propanoyl-CoA <=> H(+) + CoA + (2S,3S)-2-methylcitrate(3-)  (intracellular)
   Genes: MetaCyc_GJNI_3739_MONOMER

658. MNXR33677_i, EC 4.2.1.79
   (Z)-but-2-ene-1,2,3-tricarboxylate + H2O <=> (2S,3S)-2-methylcitrate(3-)  (intracellular)
   Genes: MetaCyc_GJNI_5296_MONOMER

659. MNXR64033_i, EC 2.3.1.41
   a cis-delta7-C26:1-[acp] + a malonyl-[acp] <=> a cis-delta9-3-oxo-C28:1-[acp] + CO(2) + holo-[acyl-carrier protein]  (intracellular)
   Genes: MetaCyc_GJNI_4033_MONOMER or MetaCyc_GJNI_2497_MONOMER or MetaCyc_GJNI_2501_MONOMER

660. MNXR64084_i, EC 2.3.1.41
   a cis-delta15-C34:1-[acp] + a malonyl-[acp] <=> a cis-delta17-3-oxo-C36:1-[acp] + CO(2) + holo-[acyl-carrier protein]  (intracellular)
   Genes: MetaCyc_GJNI_4033_MONOMER or MetaCyc_GJNI_2497_MONOMER or MetaCyc_GJNI_2501_MONOMER

661. MNXR64009_i, EC 2.3.1.41
   a cis-delta17-C36:1-[acp] + a malonyl-[acp] <=> a cis-delta19-3-oxo-C38:1-[acp] + CO(2) + holo-[acyl-carrier protein]  (intracellular)
   Genes: MetaCyc_GJNI_4033_MONOMER or MetaCyc_GJNI_2497_MONOMER or MetaCyc_GJNI_2501_MONOMER

662. MNXR64020_i, EC 2.3.1.41
   a cis-delta11-3-oxo-C30:1-[acp] + CO(2) + holo-[acyl-carrier protein] <=> a cis-delta9-C28:1-[acp] + a malonyl-[acp]  (intracellular)
   Genes: MetaCyc_GJNI_4033_MONOMER or MetaCyc_GJNI_2497_MONOMER or MetaCyc_GJNI_2501_MONOMER

663. MNXR64045_i, EC 2.3.1.41
   a cis-delta5-C24:1-[acp] + a malonyl-[acp] <=> a cis-delta7-3-oxo-C26:1-[acp] + CO(2) + holo-[acyl-carrier protein]  (intracellular)
   Genes: MetaCyc_GJNI_4033_MONOMER or MetaCyc_GJNI_2497_MONOMER or MetaCyc_GJNI_2501_MONOMER

664. MNXR37885_i, EC 2.3.1.41
   CO(2) + a 3-oxo-palmitoyl-[acp] + holo-[acyl-carrier protein] <=> a myristoyl-[acp] + a malonyl-[acp]  (intracellular)

665. MNXR64034_i, EC 2.3.1.41
   a cis-delta11-C30:1-[acp] + a malonyl-[acp] <=> a cis-delta13-3-oxo-C32:1-[acp] + CO(2) + holo-[acyl-carrier protein]  (intracellular)
   Genes: MetaCyc_GJNI_4033_MONOMER or MetaCyc_GJNI_2497_MONOMER or MetaCyc_GJNI_2501_MONOMER

666. MNXR64047_i, EC 2.3.1.41
   a cis-delta13-C32:1-[acp] + a malonyl-[acp] <=> a cis-delta15-3-oxo-C34:1-[acp] + CO(2) + holo-[acyl-carrier protein]  (intracellular)
   Genes: MetaCyc_GJNI_4033_MONOMER or MetaCyc_GJNI_2497_MONOMER or MetaCyc_GJNI_2501_MONOMER

667. MNXR64038_i, EC 2.3.1.41
   a cis-docos-3-enoyl-[acp] + a malonyl-[acp] <=> a cis-delta5-3-oxo-C24:1-[acp] + CO(2) + holo-[acyl-carrier protein]  (intracellular)
   Genes: MetaCyc_GJNI_4033_MONOMER or MetaCyc_GJNI_2497_MONOMER or MetaCyc_GJNI_2501_MONOMER

668. MNXR20389_i, EC 1.4.4.2
   glycine + a [glycine-cleavage complex H protein] N6-lipoyl-L-lysine <=> a [glycine-cleavage complex H protein] N6-aminomethyldihydrolipoyl-L-lysine + CO(2)  (intracellular)
   Genes: MetaCyc_GJNI_3462_MONOMER

669. MNXR19210_i, EC 1.14.11.1
   CO(2) + (R)-carnitine + succinate(2-) <=> 2-oxoglutarate + dioxygen + 4-(trimethylammonio)butanoate  (intracellular)
   Genes: MetaCyc_GJNI_4672_MONOMER

670. MNXR26467_i, EC 1.7.3.3
   H(+) + urate + H2O + dioxygen <=> 5-hydroxyisouric acid + hydrogen peroxide  (intracellular)
   Genes: MetaCyc_GJNI_2164_MONOMER

671. MNXR22215_i
   2 Fe(2+) + 2 dioxygen <=> 2 Fe(3+) + 2 superoxide  (intracellular)

672. MNXR62621_i
   H(+) + Fe(2+) + hydrogen peroxide <=> Fe(3+) + H2O + hydroxyl  (intracellular)

673. MNXR62372_i
   H(+) + 8-oxo-dGTP <=> dGTP(3-) + hydroxyl  (intracellular)

674. MNXR62371_i
   H(+) + 8-oxo-GTP <=> GTP + hydroxyl  (intracellular)

675. MNXR6776_i, EC 4.1.1.31
   oxaloacetate + phosphate <=> bicarbonate + phosphoenolpyruvate  (intracellular)
   Genes: MetaCyc_GJNI_1032_MONOMER

676. MNXR61613_i, EC 2.7.3.9
   pyruvate + 3'-phospho-L-histidine <=> a [protein]-L-histidine + phosphoenolpyruvate  (intracellular)
   Genes: MetaCyc_GJNI_447_MONOMER

677. MNXR19579_i, EC 2.7.13.3
   H(+) + a protein N-phospho-L-histidine + ADP <=> ATP + a [protein]-L-histidine  (intracellular)
   Genes: MetaCyc_GJNI_4545_MONOMER

678. Phosphoenolpyruvate:glycerone phosphotransferase, EC 2.7.1.121
   pyruvate + glycerone phosphate <=> glycerone + phosphoenolpyruvate  (intracellular)
   Genes: MetaCyc_GJNI_1650_MONOMER

679. MNXR20332_i, EC 5.3.3.8
   a cis-3-enoyl-CoA <=> a trans-2-enoyl-CoA  (intracellular)
   Genes: MetaCyc_GJNI_426_MONOMER

680. MNXR1994_i, EC 6.2.1.3
   caprate + CoA + ATP <=> diphosphate(3-) + AMP + decanoyl-CoA  (intracellular)
   Genes: MetaCyc_GJNI_3834_MONOMER or MetaCyc_GJNI_5619_MONOMER or MetaCyc_GJNI_1923_MONOMER or MetaCyc_GJNI_3485_MONOMER

681. MNXR23630_i, EC 2.7.7.66
   diphosphate(3-) + a malonate decarboxylase holo-[acyl-carrier-protein] <=> a malonate decarboxylase apo-[acyl-carrier protein] + 2'-(5''-triphosphoribosyl)-3'-dephospho-CoA  (intracellular)
   Genes: MetaCyc_GJNI_1363_MONOMER

682. ATP:3'-dephospho-CoA 5-triphosphoribosyltransferase, EC 2.7.8.25
   adenine + 2'-(5''-triphosphoribosyl)-3'-dephospho-CoA <=> ATP + 3'-dephospho-CoA(2-)  (intracellular)
   Genes: MetaCyc_GJNI_1364_MONOMER

683. MNXR62726_i, EC 6.2.1.3
   diphosphate(3-) + AMP + eicosapentaenoyl-CoA <=> CoA + all-cis-5,8,11,14,17-icosapentaenoate + ATP  (intracellular)
   Genes: MetaCyc_GJNI_3834_MONOMER or MetaCyc_GJNI_5619_MONOMER or MetaCyc_GJNI_1923_MONOMER or MetaCyc_GJNI_3485_MONOMER

684. MNXR21418_i, EC 2.7.7.80
   a carboxy-adenylated small subunit of molybdopterin synthase + diphosphate(3-) <=> a small subunit of molybdopterin synthase + ATP  (intracellular)

685. MNXR63502_i, EC 2.7.7.75
   H(+) + ATP + molybdopterin(3-) <=> diphosphate(3-) + adenylyl-molybdopterin  (intracellular)
   Genes: MetaCyc_GJNI_2544_MONOMER

686. adenylyl-molybdopterin:molybdate molybdate transferase (AMP-forming), EC 2.10.1.1
   H(+) + molybdic acid + adenylyl-molybdopterin <=> 3 H(+) + AMP + H2O + MoO2-molybdopterin cofactor  (intracellular)
   Genes: MetaCyc_GJNI_2514_MONOMER

687. MNXR62670_i, EC 6.2.1.3
   2 H(+) + 3-oxocholest-4-en-26-oate + CoA + ATP <=> diphosphate(3-) + AMP + 3-oxocholest-4-en-26-oyl-CoA  (intracellular)
   Genes: MetaCyc_GJNI_3834_MONOMER or MetaCyc_GJNI_5619_MONOMER or MetaCyc_GJNI_1923_MONOMER or MetaCyc_GJNI_3485_MONOMER

688. diphosphate phosphohydrolase, EC 3.6.1.1
   H(+) + 2 phosphate <=> diphosphate(3-) + H2O  (intracellular)
   Genes: MetaCyc_GJNI_1040_MONOMER

689. MNXR55347_i, EC 6.2.1.3
   diphosphate(3-) + AMP + α-linolenoyl-CoA <=> CoA + ATP + alpha-linolenate  (intracellular)
   Genes: MetaCyc_GJNI_3834_MONOMER or MetaCyc_GJNI_5619_MONOMER or MetaCyc_GJNI_1923_MONOMER or MetaCyc_GJNI_3485_MONOMER

690. MNXR22341_i, EC 6.2.1.3
   diphosphate(3-) + AMP + 3-[(3aS,4S,7aS)-7a-methyl-1,5-dioxo-octahydro-1H-inden-4-yl]propanoyl-CoA <=> CoA + ATP + 9,17-dioxo-1,2,3,4,10,19-hexanorandrostan-5-oate  (intracellular)
   Genes: MetaCyc_GJNI_3834_MONOMER or MetaCyc_GJNI_5619_MONOMER or MetaCyc_GJNI_1923_MONOMER or MetaCyc_GJNI_3485_MONOMER

691. MNXR64141_i, EC 6.2.1.-
   diphosphate(3-) + AMP + a 3-methyl-branched 2,3,4-saturated fatty acyl-CoA <=> CoA + ATP + a 3-methyl-branched 2,3,4-saturated fatty acid  (intracellular)
   Genes: MetaCyc_GJNI_3834_MONOMER or MetaCyc_GJNI_5619_MONOMER or MetaCyc_GJNI_1923_MONOMER or MetaCyc_GJNI_3485_MONOMER

692. MNXR2015_i, EC 6.2.1.3
   diphosphate(3-) + AMP + linoleoyl-CoA(4-) <=> CoA + linoleate + ATP  (intracellular)
   Genes: MetaCyc_GJNI_3834_MONOMER or MetaCyc_GJNI_5619_MONOMER or MetaCyc_GJNI_1923_MONOMER or MetaCyc_GJNI_3485_MONOMER

693. RXN66-483
   a 2-methyl branched 2,3,4-saturated fatty acid: + CoA + ATP <=> a 2-methyl branched 2,3,4-saturated fatty acyl-CoA: + diphosphate(3-) + AMP  (intracellular)
   Genes: MetaCyc_GJNI_3834_MONOMER or MetaCyc_GJNI_5619_MONOMER or MetaCyc_GJNI_1923_MONOMER or MetaCyc_GJNI_3485_MONOMER

694. MNXR64146_i, EC 6.2.1.-
   diphosphate(3-) + AMP + a (R)-2-hydroxy straight chain 2,3,4-saturated fatty acyl CoA <=> CoA + ATP + a (R)-2-hydroxy straight chain 2,3,4-saturated fatty acid  (intracellular)

695. MNXR61873_i, EC 3.1.1.29
   H2O + N-substituted aminoacyl-tRNA <=> an N-substituted amino acid + polynucleotide  (intracellular)
   Genes: MetaCyc_GJNI_528_MONOMER

696. MNXR63853_i
   polynucleotide <=> tRNA containing 5,6-dihydrouridine  (intracellular)
   Genes: MetaCyc_GJNI_1888_MONOMER

697. MNXR22505_i, EC 4.3.2.1
   L-canavanine + fumarate(2-) <=> canavaninosuccinate  (intracellular)
   Genes: MetaCyc_GJNI_1751_MONOMER or MetaCyc_GJNI_1756_MONOMER or MetaCyc_GJNI_2265_MONOMER or MetaCyc_GJNI_1025_MONOMER

698. MNXR62049_i, EC 1.9.6.1
   nitrite + ferricytochrome <=> nitrate + ferrocytochrome  (intracellular)
   Genes: MetaCyc_GJNI_519_MONOMER or MetaCyc_GJNI_2366_MONOMER or MetaCyc_GJNI_2367_MONOMER

699. 2-Acetolactate pyruvate-lyase (carboxylating), EC 2.2.1.6
   pyruvate + 2-Hydroxyethyl-ThPP <=> H(+) + 2-acetyllactate + Thiamine diphosphate  (intracellular)
   Genes: BPSL1196 or BPSL1197 or BPSL3366 or BPSS0414 or BPSS1879

700. MNXR57101_i, EC 2.7.6.2
   H(+) + AMP + Thiamine diphosphate <=> ATP + thiamine(1+)  (intracellular)

701. MNXR5047_i, EC 3.1.3.2
   H2O + thiamine(1+) monophosphate(2-) <=> thiamine(1+) + phosphate  (intracellular)
   Genes: MetaCyc_GJNI_2060_MONOMER or MetaCyc_GJNI_3431_MONOMER or MetaCyc_GJNI_1540_MONOMER

702. MNXR22557_i
   pyruvate + hydroxylamine <=> H2O + pyruvate oxime  (intracellular)

703. MNXR61980_i, EC 2.3.1.46
   CoA + O-succinyl-L-homoserinate(1-) <=> L-homoserine zwitterion + succinyl-CoA  (intracellular)

704. MNXR61630_i, EC 2.8.3.5
   3-oxo monocarboxylic acid + succinyl-CoA <=> 3-oxo-fatty acyl-CoA(4-) + succinate(2-)  (intracellular)
   Genes: MetaCyc_GJNI_1996_MONOMER or MetaCyc_GJNI_1997_MONOMER

705. MNXR64196_i, EC 2.3.1.117
   H2O + (S)-2,3,4,5-tetrahydrodipicolinate(2-) + succinyl-CoA <=> CoA + L-2-succinylamino-6-oxoheptanedioate(3-)  (intracellular)
   Genes: MetaCyc_GJNI_2215_MONOMER

706. MNXR63856_i
   sn-glycerol 1-phosphate(2-) + a diacylglycerol prolipoprotein <=> a prolipoprotein + sn-glycerol 3-phosphate(2-)  (intracellular)
   Genes: MetaCyc_GJNI_990_MONOMER

707. MNXR61799_i, EC 3.4.23.36
   a prolipoprotein + H2O <=> a cleaved lipoprotein signal peptide + lipoprotein  (intracellular)
   Genes: MetaCyc_GJNI_921_MONOMER

708. MNXR55516_i, EC 1.1.5.3, 1.1.99.5
   Ubiquinone-8 + sn-glycerol 3-phosphate(2-) <=> ubiquinol-8 + glycerone phosphate  (intracellular)
   Genes: MetaCyc_GJNI_702_MONOMER

709. RXN-13805
   hexadecanedioyl-CoA: C37H60N7O19P3S + sn-glycerol 3-phosphate(2-) <=> CoA + 1-C16:0-DCA-2-LPA: C19H35O9P  (intracellular)
   Genes: MetaCyc_GJNI_880_MONOMER or MetaCyc_GJNI_2502_MONOMER

710. D-Ala-D-Ala dipeptidase, EC 3.4.13.22, 3.4.17.14
   H2O + D-alanyl-D-alanine <=> 2 D-alanine zwitterion  (intracellular)
   Genes: MetaCyc_GJNI_4510_MONOMER

711. MNXR62278_i, EC 3.4.16.4
   H(+) + a peptidoglycan with D,D cross-link (S. aureus) + 4 D-alanine zwitterion + Undecaprenyl diphosphate <=> 2 a peptidoglycan dimer (S. aureus) + 3 H2O  (intracellular)
   Genes: MetaCyc_GJNI_415_MONOMER

712. MNXR19851_i, EC 3.4.16.4
   D-alanine zwitterion + a N-acetylglucosamine--N-acetylmuramyl-(tetrapeptide) pyrophosphoryl-undecaprenol <=> a lipid II + H2O  (intracellular)
   Genes: MetaCyc_GJNI_415_MONOMER

713. MNXR62358_i, EC 3.4.16.4
   H(+) + a peptidoglycan with D,D cross-link (E. faecium) + 4 D-alanine zwitterion + Undecaprenyl diphosphate <=> 2 a peptidoglycan dimer (E. faeciums) + 3 H2O  (intracellular)
   Genes: MetaCyc_GJNI_415_MONOMER

714. MNXR62348_i, EC 3.4.16.4
   a peptidoglycan dimer (meso-diaminopimelate containing) + 2 H2O <=> a peptidoglycan with D,D cross-links (meso-diaminopimelate containing) + 2 D-alanine zwitterion + Undecaprenyl diphosphate  (intracellular)
   Genes: MetaCyc_GJNI_415_MONOMER

715. MNXR19855_i, EC 3.4.17.13
   D-alanine zwitterion + N-Acetyl-D-glucosaminyl-N-acetylmuramoyl-L-Ala-D-glutamyl-6-carboxy-L-lysine <=> N-Acetyl-D-glucosaminyl-N-acetylmuramoyl-L-Ala-D-glutamyl-6-carboxy-L-lysyl-D-alanine + H2O  (intracellular)
   Genes: MetaCyc_GJNI_2169_MONOMER

716. MNXR26737_i, EC 3.4.17.13
   H2O + L-alanyl-gamma-D-glutamyl-meso-diaminopimelate-D-alanine <=> L-alanyl-gamma-D-glutamyl-meso-diaminopimelate + D-alanine zwitterion  (intracellular)
   Genes: MetaCyc_GJNI_2169_MONOMER

717. MNXR21182_i
   4 H2O + 2 a peptidoglycan dimer (mycobacteria) <=> H(+) + a peptidoglycan with D,D cross-links (mycobacteria) + 4 D-alanine zwitterion + ω, mono-trans,octa-cis-decaprenyl diphosphate  (intracellular)

718. MNXR21372_i, EC 2.4.1.-
   H(+) + ω, mono-trans,octa-cis-decaprenyl diphosphate + a peptidoglycan dimer (mycobacteria) <=> 2 N-acetylglucosamine--N-acetylmuramyl-(pentapeptide) pyrophosphoryl-decaprenol  (intracellular)

719. MNXR21181_i
   4 H2O + 2 a peptidoglycan dimer (mycobacteria) <=> H(+) + a peptidoglycan with L,D cross-links (mycobacteria) + 4 D-alanine zwitterion + ω, mono-trans,octa-cis-decaprenyl diphosphate  (intracellular)

720. MNXR61525_i, EC 2.4.1.129
   undecaprenyldiphosphonato-N-acetyl-(N-acetylglucosaminyl)muramoyl-L-alanyl-gamma-D-glutamyl-L-lysyl-D-alanyl-D-alanine + peptidoglycan <=> peptidoglycan + Undecaprenyl diphosphate  (intracellular)
   Genes: MetaCyc_GJNI_3111_MONOMER

721. MNXR63920_i, EC 2.4.1.129
   H(+) + a peptidoglycan dimer (meso-diaminopimelate containing) + Undecaprenyl diphosphate <=> 2 N-acetylmuramoyl-L-alanyl-D-glutamyl-meso-2,6-diaminopimelyl-D-alanyl-D-alanine-diphosphoundecaprenyl-N-acetylglucosamine  (intracellular)
   Genes: MetaCyc_GJNI_3052_MONOMER

722. MNXR444_i, EC 4.2.1.3
   H2O + cis-aconitate(3-) <=> D-threo-isocitrate(3-)  (intracellular)
   Genes: MetaCyc_GJNI_3740_MONOMER or MetaCyc_GJNI_5297_MONOMER

723. RXN-14047
   citrate <=> D-threo-isocitrate(3-)  (intracellular)
   Genes: MetaCyc_GJNI_3740_MONOMER or MetaCyc_GJNI_5297_MONOMER

724. MNXR21031_i
   (5-hydroxyindol-3-yl)acetaldehyde + L-cysteine zwitterion <=> 5-hydroxyindole thiazolidine carboxylate + H2O  (intracellular)

725. MNXR21811_i, EC 1.8.99.1
   3 H2O + [DsrC] persulfide <=> HSO(3)(-) + a DsrC protein with an intramolecular disulfide bond  (intracellular)
   Genes: MetaCyc_GJNI_975_MONOMER or MetaCyc_GJNI_1348_MONOMER

726. MNXR21792_i
   a DsrC protein with an intramolecular disulfide bond <=> a DsrC sulfur carrier protein  (intracellular)

727. MNXR21790_i, EC 1.8.99.1
   3 H2O + [DsrC] persulfide <=> HSO(3)(-) + a DsrC sulfur carrier protein  (intracellular)
   Genes: MetaCyc_GJNI_975_MONOMER or MetaCyc_GJNI_1348_MONOMER

728. MNXR23192_i
   H(+) + HSO(3)(-) <=> HSO(3)(-)  (intracellular)

729. ATP:nucleoside-diphosphate phosphotransferase, EC 2.7.4.6
   H(+) + ATP + ribonucleoside diphosphate <=> ribonucleoside triphosphate + ADP  (intracellular)
   Genes: MetaCyc_GJNI_1548_MONOMER

730. MNXR22800_i
   2 a biotinylated [BCCP monomer] <=> a biotinylated [BCCP dimer]  (intracellular)

731. citrate hydroxymutase, EC 4.2.1.3
   isocitrate(3-) <=> citrate  (intracellular)
   Genes: BPSS0208 or BPSS1726

732. 3-isopropylmalate dehydratase, EC 4.2.1.33
   (2S)-2-isopropylmalate(2-) <=> (2R,3S)-3-isopropylmalate(2-)  (intracellular)
   Genes: BPSS1707 or BPSS1706 or MetaCyc_GJNI_5276_MONOMER or MetaCyc_GJNI_5278_MONOMER

733. MNXR62124_i
   (S)-4,5-dihydroxypentane-2,3-dione <=> (2R,4S)-2-methyl-2,4-dihydroxydihydrofuran-3-one  (intracellular)

734. MNXR62125_i
   H2O + (2R,4S)-2-methyl-2,4-dihydroxydihydrofuran-3-one <=> (2R,4S)-2-methyltetrahydrofuran-2,3,3,4-tetrol  (intracellular)

735. MNXR24206_i, EC 2.7.7.-
   an insertion sequence element IS30 <=> an insertion sequence IS30 with integrated transposon  (intracellular)
   Genes: MetaCyc_GJNI_3601_MONOMER or MetaCyc_GJNI_4261_MONOMER or MetaCyc_GJNI_4771_MONOMER or MetaCyc_GJNI_5039_MONOMER or MetaCyc_GJNI_5086_MONOMER or MetaCyc_GJNI_5087_MONOMER or MetaCyc_GJNI_5581_MONOMER or MetaCyc_GJNI_5731_MONOMER or MetaCyc_GJNI_91_MONOMER or MetaCyc_GJNI_92_MONOMER or MetaCyc_GJNI_1046_MONOMER or MetaCyc_GJNI_1275_MONOMER or MetaCyc_GJNI_1706_MONOMER or MetaCyc_GJNI_1711_MONOMER or MetaCyc_GJNI_1738_MONOMER or MetaCyc_GJNI_1946_MONOMER or MetaCyc_GJNI_1951_MONOMER or MetaCyc_GJNI_1972_MONOMER or MetaCyc_GJNI_2350_MONOMER or MetaCyc_GJNI_2541_MONOMER or MetaCyc_GJNI_2552_MONOMER or MetaCyc_GJNI_2893_MONOMER or MetaCyc_GJNI_3079_MONOMER or MetaCyc_GJNI_3199_MONOMER

736. MNXR63002_i
   2-Hydroxy-2,4-pentadienoate <=> (3Z)-2-oxopent-3-enoate  (intracellular)